A KEGG organism pathway
Organism: Mycobacterium sp. VKM Ac-1817D (Prokaryotes > Bacteria > Actinomycetota > Mycobacterium)
Projected from a reference pathway through KEGG orthologs, so not all of it need apply to this organism.

[Reactions]
Malonyl-CoA => 6-Methylsalicylate. Acetyl-CoA + 3 Malonyl-CoA + NADPH + H+ <=> 6-Methylsalicylate + 4 CoA + 3 CO2 + NADP+ + H2O (R07253, EC 2.3.1.165). Catalysed by 6-methylsalicylic acid synthase: G155_19265.

[Other genes on the map]
G155_06145: epoxide hydrolase [K21159]

The pathway described above: Biosynthesis of enediyne antibiotics - Mycobacterium sp. VKM Ac-1817D
KEGG pathway myv01059
Class: Metabolism > Metabolism of terpenoids and polyketides
